AGORA2 Clostridium tyrobutyricum DSM 2637: Vitamin B2 metabolism
Organism: Clostridium tyrobutyricum DSM 2637
11 reactions and 11 genes.

reaction | equation | compartment | EC | gene rule | PMID
3,4-Dihydroxy-2-butanone-4-phosphate synthase | D-ribulose 5-phosphate(2-) => 3,4-dihydroxy-2-butanone 4-phosphate + Formate + H+ | cytosol | 4.1.99.12 | 1121342.4.2637_6.peg | -
riboflavin synthase | 4-(1-D-Ribitylamino)-5-aminouracil + 3,4-dihydroxy-2-butanone 4-phosphate => 6,7-Dimethyl-8-(1-D-ribityl)lumazine + 2 H2O + phosphate | cytosol | 2.5.1.9 | 1121342.4.2638_8.peg | -
riboflavin synthase | 2 6,7-Dimethyl-8-(1-D-ribityl)lumazine => 4-(1-D-Ribitylamino)-5-aminouracil + Riboflavin | cytosol | 2.5.1.9 | 1121342.4.2636_10.peg | -
Riboflavin Kinase | ATP + Riboflavin => ADP + FMN + H+ | cytosol | 2.7.1.26 | 1121342.4.798_17_19.peg | -
FMN Adenylyltransferase | ATP + FMN + H+ => FAD + Diphosphate | cytosol | 2.7.7.2 | 1121342.4.798_17_19.peg | -
GTP cyclohydrolase II | GTP + 3 H2O => 2,5-Diamino-6-hydroxy-4-(5-phosphoribosylamino)-pyrimidine + Formate + 2 H+ + Diphosphate | cytosol | 3.5.4.25 | 1121342.4.2637_6.peg | -
diaminohydroxyphosphoribosylaminopyrimidine deaminase | 2,5-Diamino-6-hydroxy-4-(5-phosphoribosylamino)-pyrimidine + H2O + H+ => 5-Amino-6-(5-phosphoribosylamino)uracil + Ammonium | cytosol | 3.5.4.26 | (g.207086.CDS.182 and g.207086.CDS.182) or (g.207086.CDS.1636 or g.207086.CDS.1651) | -
5-amino-6-(5-phosphoribosylamino)uracil reductase | 5-Amino-6-(5-phosphoribosylamino)uracil + H+ + NADPH => 5-Amino-6-(5-phosphoribitylamino)uracil + NADP+ | cytosol | 1.1.1.193 | 1121342.4.2635_2_5.peg | -
GTP cyclohydrolase II (25drapp) | GTP + 3 H2O => 2,5-Diamino-6-(ribosylamino)-4-(3H)-pyrimidinone 5-phosphate + Formate + 2 H+ + Diphosphate | cytosol | 3.5.4.25 | 1121342.3.peg.856 | -
diaminohydroxyphosphoribosylaminopryrimidine deaminase (25drapp) | 2,5-Diamino-6-(ribosylamino)-4-(3H)-pyrimidinone 5-phosphate + H2O + H+ => 5-Amino-6-(5-phosphoribosylamino)uracil + Ammonium | cytosol | 3.5.4.26 | 1121342.4.2635_2_5.peg | -
GTP diphosphokinase | ATP + GTP => AMP + Guanosine 3-diphosphate 5-triphosphate + H+ | cytosol | 2.7.6.5 | g.207086.CDS.2516 or g.207086.CDS.590 | -